Fructose and mannose metabolism in an organism or community that the file does not name
Subsystem of SRR9206036.asm1 (Gibbons-Lab/2021_microbiome_course_data), a genome-scale metabolic model of an organism or community that the file does not name. It holds 6 reactions and 4 genes.
The model file names no subsystems; reactions are grouped by the subsystem or pathway that their identifiers have in BiGG, VMH, KEGG or MetaCyc, so a group may be only a fragment of its pathway.

1. A6PAG
   ATP + D-Galactose -> ADP + D-Galactose 6-phosphate + H+  (cytosol)

2. CD6P
   CTP + D-Fructose 6-phosphate -> CDP + D-Fructose 1,6-bisphosphate + H+  (cytosol)
   Genes: k141_21_118

3. D Fructose 1 phosphate D glyceraldehyde 3 phosphate lyase (FBA2), EC 4.1.2.13
   D-Fructose 1-phosphate <-> Dihydroxyacetone phosphate + D-Glyceraldehyde  (cytosol)
   Genes: k141_9_147

4. ID6P
   D-Fructose 6-phosphate + ITP -> D-Fructose 1,6-bisphosphate + H+ + IDP  (cytosol)
   Genes: k141_21_118

5. Mannose 1 phosphate guanylyltransferase (MAN1PT), EC 2.7.7.13
   GTP + H+ + D-Mannose 1-phosphate -> GDP-D-mannose + Diphosphate  (cytosol)
   Genes: k141_5_15 or k141_61_1

6. UTP:D-fructose-6-phosphate 1-phosphotransferase EC:2.7.1.11 (r0191)
   D-Fructose 6-phosphate + UTP -> D-Fructose 1,6-bisphosphate + H+ + UDP  (cytosol)
   Genes: k141_21_118